# Tyrosine Biosynthesis (PW300335)

Organism: Chlamydia trachomatis A/HAR-13
Category: Metabolic
Propagated by homology from PW000806

## Summary
Tyrosine is one of the amino acid used in protein synthesis. The tyrosine biosynthesis pathways is connected with the chorismate biosynthesis pathway. Chorismate biosynthesis produce the chorismate, which can further be converted to prephenate by T-protein. Combined with cofactor, NAD, prephenate has been further converted to 4-Hydroxyphenylpyruvic acid by T-protein with generated NADH and carbon dioxide. Tyrosine aminotransferase catalyzes 4-Hydroxyphenylpyruvic acid to tyrosine, and also converts glutamic acid to oxoglutaric acid. Tyrosine will be further catalyzed into various molecules such as 2-iminoacetate, p-Cresol, 5'Deoxyadenosine and L-Methionine; or it will be exported from cell via the lysine exporter.